Cardiolipin Biosynthesis CL(10:0/14:1(9Z)/22:1(11Z)/24:1(11Z)) (SMP0003925, PW004723)

Organism: Saccharomyces cerevisiae
Category: Metabolite Pathway / Metabolic

Description
The biosynthesis of cardiolipin (CL) begins in the endoplasmic reticulum. Glycerone phosphate interacts with an NADPH resulting in the release of NADP and glycerol 3-phosphate. Glycerol 3-phosphate reacts with glycerol-3-phosphate O-acyltransferase resulting in the release of 1-acyl-sn-glycerol 3-phosphate (lysophosphatidic acid or LysoPA). The resulting compound reacts with an acyl-CoA via lysophosphatidate acyltransferase, resulting in the release of a phosphatidic acid (PA or 1,2-diacyl-sn-glycerol 3-phosphate). Phosphatidic acid is transported to the mitochondrial outer membrane. Once in, it gets transported into the mitochondrial inner membrane. The phosphatidic acid reacts with cytidine triphosphate through a phosphatidate cytidyltransferase resulting in the release of a CDP-diacylglycerol (CDP-DG). The resulting compound reacts with a glycerol 3-phosphate through a CDP-diacylglycerol-glycerol-3-phosphate 3-phosphatidyltransferase resulting in the release of cytidine monophosphate and phosphatidylglycerophosphate (PGP). PGP reacts with phosphatidylglycerophosphatase GEP4 resulting in the release of phosphatidylglycerol (PG). PG reacts with a CDP-DG through a cardiolipin synthase resulting in the release of CL and cytidine monophosphate. Cardiolipin remodelling begins with the removal of an acyl chain to form 1-monolysocardiolipin (1-MLCL) via the lipase Cld1p. This is followed by the enzyme Taz1p transferring an acyl chain from a phospholipid (e.g. phosphatidylcholine) to reform cardiolipin.

Steps
1. Hydrogen Ion + Glycerone phosphate + NADPH => NADP + Glycerol 3-phosphate
2. (2E)-Hexadecenoyl-CoA + Glycerol 3-phosphate => Coenzyme A + 1-palmitoylglycerol 3-phosphate; catalysed by Glycerol-3-phosphate O-acyltransferase (GPT2, SCT1)
3. Palmityl-CoA + 1-palmitoylglycerol 3-phosphate => Coenzyme A + PA(10:0/14:1(9Z)); catalysed by oleoyl-CoA: lysophosphatidate acyltransferase (LOA1, ALE1, TGL4, SLC1, TGL5)
4. Transport: PA(10:0/14:1(9Z)) [Endoplasmic Reticulum] => PA(10:0/14:1(9Z)) [Mitochondrial Outer Membrane]; transporter: ERMES COMPLEX (MMM1, MDM12, MDM10, MDM34)
5. Transport: PA(10:0/14:1(9Z)) [Mitochondrial Outer Membrane] => PA(10:0/14:1(9Z)) [Inner Membrane]; transporter: Ups1/Mdm35p heterodimer (UPS1, MDM35)
6. Cytidine triphosphate + PA(10:0/14:1(9Z)) + Hydrogen Ion => CDP-DG(10:0/14:1(9Z)) + Pyrophosphate; catalysed by Phosphatidate cytidylyltransferase (CDS1, TAM41); EC 2.7.7.41
7. CDP-DG(10:0/14:1(9Z)) + Glycerol 3-phosphate => Cytidine monophosphate + PGP(16:0/16:0) + Hydrogen Ion; catalysed by CDP-diacylglycerol--glycerol-3-phosphate 3-phosphatidyltransferase (PGS1); EC 2.7.8.5
8. Water + PGP(16:0/16:0) => PG(16:0/16:0) + Phosphate; catalysed by Phosphatidylglycerophosphatase GEP4, mitochondrial (GEP4); EC 3.1.3.27
9. PG(16:0/16:0) + CDP-DG(16:0/16:0) => Cytidine monophosphate + CL(10:0/14:1(9Z)/22:1(11Z)/24:1(11Z)) + Hydrogen Ion; catalysed by Cardiolipin synthase (CMP-forming) (CRD1); EC 2.7.8.41
10. CL(10:0/14:1(9Z)/22:1(11Z)/24:1(11Z)) => CL(10:0/14:1(9Z)/22:1(11Z)/24:1(11Z)) (the change is not specified)
11. CL(10:0/14:1(9Z)/22:1(11Z)/24:1(11Z)) => 1-MLCL(0:0/16:0/16:0/16:0); catalysed by lipase Cldp1 (CENPK1137D_3078)
12. 1-MLCL(0:0/16:0/16:0/16:0) => 2-MLCL(16:0/16:0/16:0/0:0)
13. 2-MLCL(16:0/16:0/16:0/0:0) => 2-MLCL(16:0/16:0/16:0/0:0) (the change is not specified)
14. 2-MLCL(16:0/16:0/16:0/0:0) => CL(10:0/14:1(9Z)/22:1(11Z)/24:1(11Z)); catalysed by transacylase Taz1p (CENPK1137D_1833)

Proteins
Glycerol-3-phosphate O-acyltransferase 2 (GPT2, P36148); Glycerol-3-phosphate O-acyltransferase 1 (SCT1, P32784); acyl-CoA:lyso-phospholipid acyltransferase (ALE1, Q08548); Probable 1-acyl-sn-glycerol-3-phosphate acyltransferase (SLC1, P33333); Lipase 4 (TGL4, P36165); Lysophosphatidic acid:oleoyl-CoA acyltransferase 1 (LOA1, Q06508); Lipase 5 (TGL5, Q12043); CDP-diacylglycerol--glycerol-3-phosphate 3-phosphatidyltransferase (PGS1, P25578); Phosphatidate cytidylyltransferase, mitochondrial (TAM41, P53230); Phosphatidylglycerophosphatase GEP4, mitochondrial (GEP4, P38812); Protein UPS1, mitochondrial (UPS1, Q05776); Mitochondrial distribution and morphology protein 34 (MDM34, P53083); Phosphatidate cytidylyltransferase (CDS1, P38221); Mitochondrial distribution and morphology protein 35 (MDM35, O60200); Maintenance of mitochondrial morphology protein 1 (MMM1, P41800); Mitochondrial distribution and morphology protein 10 (MDM10, P18409); Mitochondrial distribution and morphology protein 12 (MDM12, Q92328); Cardiolipin synthase (CMP-forming) (CRD1, Q07560); lipase Cldp1 (CENPK1137D_3078, N1P9W4); transacylase Taz1p (CENPK1137D_1833, N1NWI7)

Metabolites
(2E)-Hexadecenoyl-CoA; 1-MLCL(0:0/16:0/16:0/16:0); 1-palmitoylglycerol 3-phosphate; 2-MLCL(16:0/16:0/16:0/0:0); CDP-DG(10:0/14:1(9Z)); CDP-DG(16:0/16:0); CL(10:0/14:1(9Z)/22:1(11Z)/24:1(11Z)); Coenzyme A; Cytidine monophosphate; Cytidine triphosphate; Glycerol 3-phosphate; Glycerone phosphate; Hydrogen Ion; NADP; NADPH; PA(10:0/14:1(9Z)); PG(16:0/16:0); PGP(16:0/16:0); Palmityl-CoA; Phosphate; Pyrophosphate; Water

References
PMID 8196651, PMID 7961476, PMID 15210723, PMID 7476212, PMID 8789261, PMID 9169874, PMID 11544256, PMID 8196765, PMID 24374639, PMID 7608137, PMID 1332308, PMID 8972579, PMID 8203164